reduced_model_S26 (LewisLabUCSD/iCHO3K): FRUCTOSE AND MANNOSE METABOLISM
Organism: an organism or community that the file does not name
20 reactions and 28 genes.

1. Fucokinase, EC 2.7.1.52
   atp c10h12n5o13p3 + l-fucose → H+ + adp c10h12n5o10p2 + l-fucose 1-phosphate  (cytosol)
   Genes: Fcsk

2. fucose-1-phosphate guanylyltransferase, EC 2.7.7.30
   H+ + gtp c10h12n5o14p3 + l-fucose 1-phosphate ⇌ diphosphate + gdp-l-fucose  (cytosol)
   Genes: Fpgt

3. hexokinase (D-mannose:ATP), EC 2.7.1.1, 2.7.1.7
   atp c10h12n5o13p3 + d-mannose → H+ + adp c10h12n5o10p2 + d-mannose 6-phosphate  (cytosol)
   Genes: Gck or Hk1 or Hk2 or Hk3 or Hkdc1

4. mannose-6-phosphate isomerase, EC 5.3.1.8
   d-mannose 6-phosphate ⇌ d-fructose 6-phosphate  (cytosol)
   Genes: Mpi

5. phosphofructokinase (UTP-dependent)
   Uridine 5'-triphosphate + d-fructose 6-phosphate → H+ + d-fructose 1,6-bisphosphate + udp c9h11n2o12p2  (cytosol)
   Genes: Pfkp or Pfkl or Pfkm or (Pfkp and Pfkl) or (Pfkp and Pfkm) or (Pfkm and Pfkl)

6. 6-phosphofructo-2-kinase, EC 2.7.1.105
   atp c10h12n5o13p3 + d-fructose 6-phosphate → H+ + adp c10h12n5o10p2 + d fructose 2 6 bisphosphate c6h10o12p2  (cytosol)
   Genes: Pfkfb1 or Pfkfb3 or Pfkfb4 or Pfkfb2

7. Fructose-2,6-bisphosphate 2-phosphatase, EC 3.1.3.46
   h2o + d fructose 2 6 bisphosphate c6h10o12p2 → phosphate + d-fructose 6-phosphate  (cytosol)
   Genes: Pfkfb1 or Pfkfb3 or Pfkfb4 or Pfkfb2 or Tigar

8. phosphomannomutase, EC 5.4.2.8
   d-mannose 1-phosphate ⇌ d-mannose 6-phosphate  (cytosol)
   Genes: Pmm2 or Pmm1

9. mannose-1-phosphate guanylyltransferase (GDP), EC 2.7.7.22
   H+ + gdp c10h12n5o11p2 + d-mannose 1-phosphate → phosphate + gdp-d-mannose  (cytosol)
   Genes: Gmppa or Gmppb

10. GDP-D-mannose dehydratase, EC 4.2.1.47
   gdp-d-mannose → h2o + gdp-4-dehydro-6-deoxy-d-mannose  (cytosol)
   Genes: Gmds

11. GTP:alpha-D-mannose-1-phosphate guanylyltransferase Fructose and mannose metabolism EC:2.7.7.13
   H+ + gtp c10h12n5o14p3 + d-mannose 1-phosphate → diphosphate + gdp-d-mannose  (cytosol)
   Genes: Gmppa or Gmppb

12. Glycolysis / Glyconeogenesis EC:2.7.1.1
   itp c10h11n4o14p3 + d-mannose → H+ + idp c10h11n4o11p2 + d-mannose 6-phosphate  (cytosol)
   Genes: Hk1 or Hk2 or Hk3

13. Glycolysis / Glyconeogenesis EC:2.7.1.1
   datp c10h12n5o12p3 + d-mannose → H+ + dadp c10h12n5o9p2 + d-mannose 6-phosphate  (cytosol)
   Genes: Hk1 or Hk2 or Hk3

14. D-sorbitol reductase, EC 1.1.1.19, 1.1.1.2, 1.1.1.21
   H+ + NADPH + d-glucose → NADP+ + Sorbitol  (cytosol)
   Genes: Akr1a1 or Akr1b1

15. D-sorbitol dehydrogenase (D-fructose producing), EC 1.1.1.14, 1.1.1.15
   NAD+ + Sorbitol → H+ + NADH + d-fructose  (cytosol)
   Genes: Sord

16. hexokinase (D-fructose:ATP), EC 2.7.1.1, 2.7.1.4
   atp c10h12n5o13p3 + d-fructose → H+ + adp c10h12n5o10p2 + d-fructose 6-phosphate  (cytosol)
   Genes: Gck or Hk1 or Hk2 or Hk3 or Hkdc1

17. ketohexokinase, EC 2.7.1.3
   atp c10h12n5o13p3 + d-fructose → H+ + adp c10h12n5o10p2 + d-fructose 1-phosphate  (cytosol)
   Genes: Khk

18. D-Fructose 1-phosphate D-glyceraldehyde-3-phosphate-lyase, EC 4.1.2.13
   d-fructose 1-phosphate ⇌ dihydroxyacetone phosphate + d-glyceraldehyde  (cytosol)
   Genes: Aldoa or Aldob or Aldoc

19. Glycolysis / Glyconeogenesis EC:2.7.1.1
   itp c10h11n4o14p3 + d-fructose → H+ + d-fructose 6-phosphate + idp c10h11n4o11p2  (cytosol)
   Genes: Hk1 or Hk2 or Hk3

20. Glycolysis / Glyconeogenesis EC:2.7.1.1
   datp c10h12n5o12p3 + d-fructose → H+ + d-fructose 6-phosphate + dadp c10h12n5o9p2  (cytosol)
   Genes: Hk1 or Hk2 or Hk3

Genes: Pfkp, Pfkl, Pfkm, Fpgt, Aldoa, Aldob, Aldoc, Pfkfb1, Pfkfb3, Pfkfb4, Pfkfb2, Tigar, Fcsk, Gmds, Gck, Hk1, Hk2, Hk3, Hkdc1, Khk, Gmppa, Gmppb, Mpi, Pmm2, Pmm1, Sord, Akr1a1, Akr1b1